A KEGG organism pathway
Organism: Serratia sp. FS14 (Prokaryotes > Bacteria > Enterobacteria > Serratia)
Genes are placed on KEGG's reference pathway by orthology. The organism may not use every step.

Reaction sequence 1 (genes listed for only part of it):
1. L-Methionine => S-Adenosyl-L-methionine. Orthophosphate + Diphosphate + S-Adenosyl-L-methionine <=> ATP + L-Methionine + H2O (R00177, EC 2.5.1.6). Catalysed by S-adenosylmethionine synthetase: L085_08085.
2. S-Adenosyl-L-methionine => S-Adenosylmethioninamine. S-Adenosyl-L-methionine + H+ <=> S-Adenosylmethioninamine + CO2 (R00178, EC 4.1.1.50). Catalysed by S-adenosylmethionine decarboxylase: L085_07950.
3. S-Adenosylmethioninamine => 5'-Methylthioadenosine. S-Adenosylmethioninamine + Putrescine <=> 5'-Methylthioadenosine + Spermidine (R01920, EC 2.5.1.16). Catalysed by spermidine synthase: L085_07955.
4. 5'-Methylthioadenosine => 5-Methylthio-D-ribose. 5'-Methylthioadenosine + H2O <=> Adenine + 5-Methylthio-D-ribose (R01401, EC 3.2.2.9). Catalysed by adenosylhomocysteine nucleosidase: L085_00390.
5. 5-Methylthio-D-ribose => S-Methyl-5-thio-D-ribose 1-phosphate. ATP + 5-Methylthio-D-ribose <=> ADP + S-Methyl-5-thio-D-ribose 1-phosphate (R04143, EC 2.7.1.100). Catalysed by 5-methylthioribose kinase: mtnK (L085_24070).
  Alternative to steps 4-5: 5'-Methylthioadenosine => S-Methyl-5-thio-D-ribose 1-phosphate. 5'-Methylthioadenosine + Orthophosphate <=> Adenine + S-Methyl-5-thio-D-ribose 1-phosphate (R01402, EC 2.4.2.28). Catalysed by purine-nucleoside/S-methyl-5'-thioadenosine phosphorylase / adenosine deaminase: L085_00010.
6. S-Methyl-5-thio-D-ribose 1-phosphate <=> S-Methyl-5-thio-D-ribulose 1-phosphate (R04420, EC 5.3.1.23). Catalysed by methylthioribose-1-phosphate isomerase: L085_24075.
7. S-Methyl-5-thio-D-ribulose 1-phosphate => 2,3-Diketo-5-methylthiopentyl-1-phosphate. S-Methyl-5-thio-D-ribulose 1-phosphate <=> 2,3-Diketo-5-methylthiopentyl-1-phosphate + H2O (R07392, EC 4.2.1.109). Catalysed by methylthioribulose-1-phosphate dehydratase: L085_24090.
8. 2,3-Diketo-5-methylthiopentyl-1-phosphate => 2-Hydroxy-3-keto-5-methylthiopentenyl-1-phosphate. Reaction R07393. No gene is listed for this step.
9. 2-Hydroxy-3-keto-5-methylthiopentenyl-1-phosphate => 1,2-Dihydroxy-5-(methylthio)pent-1-en-3-one. Reaction R07394. No gene is listed for this step.
  Alternative to steps 8-9: 2,3-Diketo-5-methylthiopentyl-1-phosphate => 1,2-Dihydroxy-5-(methylthio)pent-1-en-3-one. 2,3-Diketo-5-methylthiopentyl-1-phosphate + H2O <=> 1,2-Dihydroxy-5-(methylthio)pent-1-en-3-one + Orthophosphate (R07395, EC 3.1.3.77). Catalysed by enolase-phosphatase E1: L085_24085.
10. 1,2-Dihydroxy-5-(methylthio)pent-1-en-3-one => 4-Methylthio-2-oxobutanoic acid. 1,2-Dihydroxy-5-(methylthio)pent-1-en-3-one + Oxygen <=> 4-Methylthio-2-oxobutanoic acid + Formate (R07364, EC 1.13.11.54). Catalysed by 1,2-dihydroxy-3-keto-5-methylthiopentene dioxygenase: L085_24080.
11. 4-Methylthio-2-oxobutanoic acid => L-Methionine. 4-Methylthio-2-oxobutanoic acid + L-Glutamate <=> L-Methionine + 2-Oxoglutarate (R07396, EC 2.6.1.57). Catalysed by aromatic-amino-acid transaminase: L085_06150, L085_13090.

Reaction sequence 2 (genes listed for only part of it):
1. L-Aspartate => 4-Phospho-L-aspartate. ATP + L-Aspartate <=> ADP + 4-Phospho-L-aspartate (R00480, EC 2.7.2.4). Catalysed by aspartate kinase: L085_05985; bifunctional aspartokinase / homoserine dehydrogenase 1: thrA (L085_00885); bifunctional aspartokinase / homoserine dehydrogenase 2: metL (L085_03855).
2. 4-Phospho-L-aspartate => L-Aspartate 4-semialdehyde. L-Aspartate 4-semialdehyde + Orthophosphate + NADP+ <=> 4-Phospho-L-aspartate + NADPH + H+ (R02291, EC 1.2.1.11). Catalysed by aspartate-semialdehyde dehydrogenase: L085_03260.
3. L-Aspartate 4-semialdehyde <=> L-Homoserine. L-Homoserine + NAD+ <=> L-Aspartate 4-semialdehyde + NADH + H+ (R01773, EC 1.1.1.3). Catalysed by bifunctional aspartokinase / homoserine dehydrogenase 1: thrA; bifunctional aspartokinase / homoserine dehydrogenase 2: metL. Alternatively: L-Homoserine + NADP+ <=> L-Aspartate 4-semialdehyde + NADPH + H+ (R01775, EC 1.1.1.3). Catalysed by bifunctional aspartokinase / homoserine dehydrogenase 1: thrA; bifunctional aspartokinase / homoserine dehydrogenase 2: metL.
4. L-Homoserine <=> O-Succinyl-L-homoserine. Succinyl-CoA + L-Homoserine <=> CoA + O-Succinyl-L-homoserine (R01777, EC 2.3.1.46). Catalysed by homoserine O-succinyltransferase/O-acetyltransferase: L085_05885.
5. O-Succinyl-L-homoserine => L-Cystathionine. O-Succinyl-L-homoserine + L-Cysteine <=> L-Cystathionine + Succinate (R03260, EC 2.5.1.48). Catalysed by cystathionine gamma-synthase: L085_03860.
6. From the product of step 3: L-Homoserine => O-Phospho-L-homoserine. ATP + L-Homoserine <=> ADP + O-Phospho-L-homoserine (R01771, EC 2.7.1.39). Catalysed by homoserine kinase: L085_00880.
7. O-Phospho-L-homoserine => L-Cystathionine. Reaction R13363. No gene is listed for this step.
8. L-Cystathionine => L-Homocysteine. L-Cystathionine + H2O <=> L-Homocysteine + Ammonia + Pyruvate (R01286, EC 4.4.1.13). Catalysed by cysteine-S-conjugate beta-lyase: L085_07170; cysteine-S-conjugate beta-lyase: L085_02835, L085_14790, L085_17355.
9. L-Homocysteine => L-Methionine. 5-Methyltetrahydrofolate + L-Homocysteine <=> Tetrahydrofolate + L-Methionine (R00946, EC 2.1.1.13). Catalysed by 5-methyltetrahydrofolate--homocysteine methyltransferase: metH (L085_05930). Alternatively: 5-Methyltetrahydropteroyltri-L-glutamate + L-Homocysteine <=> Tetrahydropteroyltri-L-glutamate + L-Methionine (R04405, EC 2.1.1.14). Catalysed by 5-methyltetrahydropteroyltriglutamate--homocysteine methyltransferase: L085_05595, L085_08285.

Reaction sequence 3:
1. L-Serine <=> O-Acetyl-L-serine. L-Serine + Acetyl-CoA <=> O-Acetyl-L-serine + CoA (R00586, EC 2.3.1.30). Catalysed by serine O-acetyltransferase: cysE (L085_04010), L085_18655.
2. O-Acetyl-L-serine + Hydrogen sulfide => L-Cysteine. O-Acetyl-L-serine + Hydrogen sulfide <=> L-Cysteine + Acetate (R00897, EC 2.5.1.47). Catalysed by cysteine synthase: L085_10895, L085_23310.

Reaction sequence 4:
1. L-Serine + L-Homocysteine => L-Cystathionine. L-Serine + L-Homocysteine <=> L-Cystathionine + H2O (R01290, EC 4.2.1.22). Catalysed by cystathionine beta-synthase: L085_20420.
2. L-Cystathionine <=> L-Cysteine. L-Cystathionine + H2O <=> L-Cysteine + Ammonia + 2-Oxobutanoate (R01001, EC 4.4.1.1). Catalysed by cystathionine gamma-lyase: L085_20425.

Reaction sequence 5 (genes listed for only part of it):
1. L-Methionine => S-Adenosyl-L-methionine. Reaction R00177 (L085_08085), as in step 1 of reaction sequence 1.
2. S-Adenosyl-L-methionine => S-Adenosyl-L-homocysteine. Reaction R10404. No gene is listed for this step.
3. S-Adenosyl-L-homocysteine => S-Ribosyl-L-homocysteine. S-Adenosyl-L-homocysteine + H2O <=> S-Ribosyl-L-homocysteine + Adenine (R00194, EC 3.2.2.9). Catalysed by adenosylhomocysteine nucleosidase: L085_00390.
4. S-Ribosyl-L-homocysteine => L-Homocysteine. S-Ribosyl-L-homocysteine <=> (S)-4,5-Dihydroxypentane-2,3-dione + L-Homocysteine (R01291, EC 4.4.1.21). Catalysed by S-ribosylhomocysteine lyase: L085_00100.
5. L-Homocysteine => L-Cystathionine. Reaction R10305. No gene is listed for this step.
6. L-Cystathionine <=> L-Cysteine. Reaction R01001 (L085_20425), as in step 2 of reaction sequence 4.

Further reactions:
  S-Adenosyl-L-homocysteine => L-Homocysteine. S-Adenosyl-L-homocysteine + H2O <=> Adenosine + L-Homocysteine (R00192, EC 3.13.2.1). Catalysed by adenosylhomocysteinase: L085_21840.
  L-Methionine => Methanethiol. L-Methionine + H2O <=> Methanethiol + Ammonia + 2-Oxobutanoate (R00654, EC 4.4.1.11). Catalysed by methionine-gamma-lyase: L085_00335.
  1,2-Dihydroxy-5-(methylthio)pent-1-en-3-one => 3-(Methylthio)propanoate. 1,2-Dihydroxy-5-(methylthio)pent-1-en-3-one + Oxygen <=> 3-(Methylthio)propanoate + Formate + CO (R07363, EC 1.13.11.53). Catalysed by 1,2-dihydroxy-3-keto-5-methylthiopentene dioxygenase: L085_24080.
  L-Homocysteine => L-Methionine. S-Methyl-L-methionine + L-Homocysteine <=> 2 L-Methionine (R11063, EC 2.1.1.10). Catalysed by homocysteine S-methyltransferase: mmuM (L085_10770).
  L-Homoserine => O-Acetyl-L-homoserine. Acetyl-CoA + L-Homoserine <=> CoA + O-Acetyl-L-homoserine (R01776, EC 2.3.1.31). Catalysed by homoserine O-succinyltransferase/O-acetyltransferase: L085_05885.
  O-Acetyl-L-homoserine => L-Homocysteine. O-Acetyl-L-homoserine + Thiosulfate + Thioredoxin + H+ <=> L-Homocysteine + Sulfite + Thioredoxin disulfide + Acetate (R02026). Catalysed by cystathionine gamma-synthase: L085_03860.
  O-Acetyl-L-homoserine => L-Cystathionine. O-Acetyl-L-homoserine + L-Cysteine <=> L-Cystathionine + Acetate (R03217, EC 2.5.1.48). Catalysed by cystathionine gamma-synthase: L085_03860.
  O-Succinyl-L-homoserine => 2-Oxobutanoate. O-Succinyl-L-homoserine + H2O <=> 2-Oxobutanoate + Succinate + Ammonia (R00999, EC 2.5.1.48). Catalysed by cystathionine gamma-synthase: L085_03860.
  2-Oxobutanoate <=> (S)-2-Aminobutanoate. (S)-2-Aminobutanoate + 2-Oxoglutarate <=> 2-Oxobutanoate + L-Glutamate (R10991, EC 2.6.1.42). Catalysed by branched-chain amino acid aminotransferase: L085_03730.
  (S)-2-Aminobutanoate => gamma-L-Glutamyl-L-2-aminobutyrate. ATP + L-Glutamate + (S)-2-Aminobutanoate <=> ADP + Orthophosphate + gamma-L-Glutamyl-L-2-aminobutyrate (R10993, EC 6.3.2.2). Catalysed by glutamate---cysteine ligase: L085_00105.
  O-Succinyl-L-homoserine => L-Homocysteine. O-Succinyl-L-homoserine + Hydrogen sulfide <=> L-Homocysteine + Succinate (R01288, EC 2.5.1.48). Catalysed by cystathionine gamma-synthase: L085_03860.
  L-Cysteine <=> Pyruvate. L-Cysteine + H2O <=> Hydrogen sulfide + Pyruvate + Ammonia (R00782, EC 4.4.1.1, 4.4.1.13, 4.4.1.28). Catalysed by cystathionine gamma-lyase: L085_20425; cysteine-S-conjugate beta-lyase: L085_07170; cysteine-S-conjugate beta-lyase: L085_02835, L085_14790, L085_17355; L-cysteine desulfidase: L085_23310.
  3-Sulfino-L-alanine => 3-Sulfinylpyruvate. 3-Sulfino-L-alanine + 2-Oxoglutarate <=> 3-Sulfinylpyruvate + L-Glutamate (R02619, EC 2.6.1.1). Catalysed by aspartate aminotransferase: L085_19920.
  Mercaptopyruvate => Pyruvate. Mercaptopyruvate + Thioredoxin <=> Hydrogen sulfide + Pyruvate + Thioredoxin disulfide (R03105, EC 2.8.1.2). Catalysed by thiosulfate/3-mercaptopyruvate sulfurtransferase: L085_21445.
  L-Cysteine <=> Mercaptopyruvate. L-Cysteine + 2-Oxoglutarate <=> Mercaptopyruvate + Glutamate (R00896, EC 2.6.1.1). Catalysed by aspartate aminotransferase: L085_19920.
  L-Cysteate <=> 3-Sulfopyruvate. L-Cysteate + 2-Oxoglutarate <=> 3-Sulfopyruvate + L-Glutamate (R02433, EC 2.6.1.1). Catalysed by aspartate aminotransferase: L085_19920.
  L-Cysteine <=> D-Cysteine (R00903, EC 5.1.1.10). Catalysed by amino-acid racemase: L085_11035.
  D-Cysteine => Pyruvate. D-Cysteine + H2O <=> Hydrogen sulfide + Ammonia + Pyruvate (R01874, EC 4.4.1.15). Catalysed by D-cysteine desulfhydrase: L085_14155.
  L-Cystine => Thiocysteine. L-Cystine + H2O <=> Pyruvate + Ammonia + Thiocysteine (R02408, EC 4.4.1.1, 4.4.1.13). Catalysed by cystathionine gamma-lyase: L085_20425; cysteine-S-conjugate beta-lyase: L085_07170; cysteine-S-conjugate beta-lyase: L085_02835, L085_14790, L085_17355.
  L-Serine => Dehydroalanine. L-Serine <=> Dehydroalanine + H2O (R00590, EC 4.3.1.17). Catalysed by L-serine dehydratase: L085_14670, L085_20350.
  O-Phospho-L-serine <=> 3-Phosphonooxypyruvate. O-Phospho-L-serine + 2-Oxoglutarate <=> 3-Phosphonooxypyruvate + L-Glutamate (R04173, EC 2.6.1.52). Catalysed by phosphoserine aminotransferase: L085_20035.
  3-Phosphonooxypyruvate <=> 3-Phospho-D-glycerate. 3-Phospho-D-glycerate + NAD+ <=> 3-Phosphonooxypyruvate + NADH + H+ (R01513, EC 1.1.1.95). Catalysed by D-3-phosphoglycerate dehydrogenase / 2-oxoglutarate reductase: L085_08325.
  O-Phospho-L-serine => L-Cysteine. O-Phospho-L-serine + Hydrogen sulfide <=> L-Cysteine + Orthophosphate (R07274, EC 2.5.1.47). Catalysed by cysteine synthase: L085_10895, L085_23310.
  O-Acetyl-L-serine => S-Sulfo-L-cysteine. O-Acetyl-L-serine + Thiosulfate <=> S-Sulfo-L-cysteine + Acetate (R03132, EC 2.5.1.144). Catalysed by S-sulfo-L-cysteine synthase (O-acetyl-L-serine-dependent): cysM (L085_10865).
  L-Methionine S-oxide => L-Methionine. L-Methionine + Thioredoxin disulfide + H2O <=> L-Methionine S-oxide + Thioredoxin (R02025, EC 1.8.4.14). Catalysed by L-methionine (R)-S-oxide reductase: L085_18110.
  (2R)-3-Sulfolactate <=> 3-Sulfopyruvate. (2R)-3-Sulfolactate + NAD+ <=> 3-Sulfopyruvate + NADH + H+ (R07136, EC 1.1.1.37). Catalysed by malate dehydrogenase: L085_02030, L085_06315.

Compounds on the reference map, across all species:
S-Adenosyl-L-methionine; S-Adenosyl-L-homocysteine; Pyruvate; L-Alanine; L-Aspartate; Glutathione; Sulfate; L-Serine; L-Methionine; Sulfite; L-Cysteine; 2-Oxobutanoate; L-Homocysteine; 5'-Methylthioadenosine; 3-Phospho-D-glycerate; L-Homoserine; Hydrogen sulfide; Methanethiol; L-Aspartate 4-semialdehyde; L-Cystine; L-Cysteate; 3-Sulfino-L-alanine; D-Cysteine; Mercaptopyruvate; O-Acetyl-L-serine; O-Phospho-L-serine; O-Acetyl-L-homoserine; O-Phospho-L-homoserine; O-Succinyl-L-homoserine; S-Adenosylmethioninamine; 4-Methylthio-2-oxobutanoic acid; 1-Aminocyclopropane-1-carboxylate; L-Homocystine; Thiocysteine; Dehydroalanine; L-Cystathionine; (S)-2-Aminobutanoate; L-Methionine S-oxide; 4-Phospho-L-aspartate; 5-Methylthio-D-ribose; N-Formylmethionine; 3-Phosphonooxypyruvate; S-Inosyl-L-homocysteine; S-Ribosyl-L-homocysteine; S-Methyl-5-thio-D-ribose 1-phosphate; S-Methyl-5-thio-D-ribulose 1-phosphate; Nicotianamine; Aminoacyl-L-methionine; S-Glutathionyl-L-cysteine; 3-Sulfinylpyruvate; 3-Sulfopyruvate; 3-Mercaptolactate; S-Sulfo-L-cysteine; Ethylene; 3-(Methylthio)propanoate; Sulfur dioxide; 1-Deoxy-D-xylulose 5-phosphate; HSO3-; (S)-3-Sulfolactate; (2R)-3-Sulfolactate; 1,2-Dihydroxy-5-(methylthio)pent-1-en-3-one; 2,3-Diketo-5-methylthiopentyl-1-phosphate; 2-Hydroxy-3-keto-5-methylthiopentenyl-1-phosphate; N-Acyl-L-homoserine lactone; 5'-S-Methyl-5'-thioinosine; gamma-L-Glutamyl-L-2-aminobutyrate; Ophthalmate; S-Methyl-1-thio-D-xylulose 5-phosphate

The pathway described above: Cysteine and methionine metabolism - Serratia sp. FS14
KEGG pathway serf00270
Class: Metabolism > Amino acid metabolism

Cysteine and methionine are sulfur-containing amino acids. Cysteine is synthesized from serine through different pathways in different organism groups. In bacteria and plants, cysteine is converted from serine (via acetylserine) by transfer of hydrogen sulfide. In animals, methionine-derived homocysteine is used as sulfur source and its condensation product with serine (cystathionine) is converted to cysteine. Cysteine is metabolized to pyruvate in multiple routes. Methionine is an essential amino acid, which animals cannot synthesize. In bacteria and plants, methionine is synthesized from aspartate. S-Adenosylmethionine (SAM), synthesized from methionine and ATP, is a methyl group donor in many important transfer reactions including DNA methylation for regulation of gene expression. SAM may also be used to regenerate methionine in the methionine salvage pathway.

Modules complete in this genome:
  Cysteine biosynthesis, serine => cysteine (M00021)
  Methionine salvage pathway (M00034)
  Cysteine biosynthesis, homocysteine + serine => cysteine (M00338)
  Methionine biosynthesis, aspartate => homoserine => methionine (M00017)

Related pathways:
  Glycolysis / Gluconeogenesis; Alanine, aspartate and glutamate metabolism; Glycine, serine and threonine metabolism; Valine, leucine and isoleucine biosynthesis; Taurine and hypotaurine metabolism; Glutathione metabolism; Pyruvate metabolism; Propanoate metabolism; Pantothenate and CoA biosynthesis; Terpenoid backbone biosynthesis; Sulfur metabolism
